L-tyrosine degradation I in Phenylobacterium zucineum
Subsystem of Phenylobacterium-zucineum (paromita98/RECONSTRUCTION-OF-GENOME-SCALE-METABOLIC-MODEL), a genome-scale metabolic model of Phenylobacterium zucineum. It holds 8 reactions and 3 genes.

1. L-Tryptophan:2-oxoglutarate aminotransferase, EC 2.6.1.1, 2.6.1.57, 2.6.1.27
   2-Oxoglutarate + L-Tryptophan ⇌ L-Glutamate + Indolepyruvate  (cytosol)
   Genes: NC_011144_1_2597668_2598834

2. 5-Hydroxy-L-tryptophan:2-oxoglutarate aminotransferase, EC 2.6.1.1, 2.6.1.57, 2.6.1.27
   2-Oxoglutarate + 5-Hydroxy-L-tryptophan ⇌ L-Glutamate + 5-Hydroxyindolepyruvate  (cytosol)
   Genes: NC_011144_1_2597668_2598834

3. Phenylpyruvate:oxygen oxidoreductase (hydroxylating,decarboxylating), EC 1.13.11.27
   O2 + Phenylpyruvate → CO2 + 2-Hydroxyphenylacetate  (cytosol)
   Genes: NC_011144_1_3249810_3248758

4. 4-Hydroxyphenylpyruvate:oxygen oxidoreductase (hydroxylating,decarboxylating), EC 1.13.11.27
   O2 + p-hydroxyphenylpyruvate → CO2 + Homogentisate  (cytosol)
   Genes: NC_011144_1_3249810_3248758

5. Homogentisate:oxygen 1,2-oxidoreductase (decyclizing), EC 1.13.11.5
   O2 + Homogentisate → H+ + 4-Maleylacetoacetate  (cytosol)

6. 4-Maleylacetoacetate cis-trans-isomerase, EC 5.2.1.2
   4-Maleylacetoacetate ⇌ Fumarylacetoacetate  (cytosol)

7. 4-fumarylacetoacetate fumarylhydrolase, EC 3.7.1.2
   H2O + Fumarylacetoacetate → H+ + Fumarate + Acetoacetate  (cytosol)
   Genes: NC_011144_1_305664_306332

8. 3-Maleylpyruvate cis-trans-isomerase, EC 5.2.1.4
   Maleylpyruvate ⇌ 3-Fumarylpyruvate  (cytosol)